lipid IVA biosynthesis in an organism or community that the file does not name
Subsystem of output (mishakula-group/BioEMMA_article), a genome-scale metabolic model of an organism or community that the file does not name. It holds 7 reactions and 6 genes.

1. (R)-3-Hydroxytetradecanoly-[acyl-carrier-protein]:UDP-N-acetyl-glucosamine 3-O-(3-hydroxytetradecanoyl)transferase (rxn06729_c0), EC 2.3.1.129
   UDP-N-acetylglucosamine + HMA → UDP-3-O-(beta-hydroxymyristoyl)-N-acetylglucosamine + ACP  (cytosol)
   Genes: BJKHBEAE_01672

2. UDP-3-O-[(3R)-3-hydroxymyristoyl]-N-acetylglucosamine amidohydrolase (rxn03146_c0), EC 3.5.1.108
   H2O + UDP-3-O-(beta-hydroxymyristoyl)-N-acetylglucosamine ⇌ Acetate + UDP-3-O-(beta-hydroxymyristoyl)-D-glucosamine  (cytosol)
   Genes: BJKHBEAE_01589

3. (3R)-3-hydroxymyristoyl-[acyl-carrier protein]:UDP-3-O-[(3R)-3-hydroxymyristoyl]-alpha-D-glucosamine N-acetyltransferase (rxn06723_c0), EC 2.3.1.191
   UDP-3-O-(beta-hydroxymyristoyl)-D-glucosamine + HMA → H+ + UDP-2,3-bis(3-hydroxytetradecanoyl)glucosamine + ACP  (cytosol)
   Genes: BJKHBEAE_01670

4. UDP-2,3-bis[(3R)-3-hydroxymyristoyl]-alpha-D-glucosamine 2,3-bis[(3R)-3-hydroxymyristoyl]-beta-D-glucosaminyl 1-phosphate phosphohydrolase (rxn03130_c0), EC 3.6.1.54
   H2O + UDP-2,3-bis(3-hydroxytetradecanoyl)glucosamine → 2 H+ + UMP + Lipid X  (cytosol)
   Genes: BJKHBEAE_03824

5. UDP-2,3-bis(3-hydroxytetradecanoyl)glucosamine:2,3-bis-(3-hydroxytetradecanoyl)-alpha-D-glucosaminyl-1-phosphate 2,3-bis(3-hydroxytetradecanoyl)-glucosaminyltransferase (rxn03159_c0), EC 2.4.1.182
   UDP-2,3-bis(3-hydroxytetradecanoyl)glucosamine + Lipid X ⇌ UDP + Lipid A disaccharide  (cytosol)
   Genes: BJKHBEAE_01673

6. ATP:2,3,2',3'-tetrakis(3-hydroxytetradecanoyl)-D-glucosaminyl-beta-D-1,6-glucosaminyl-alpha-phosphate 4-O'-phosphotransferase (rxn03181_c0), EC 2.7.1.130
   ATP + Lipid A disaccharide → H+ + ADP + Lipid IV(A)  (cytosol)
   Genes: BJKHBEAE_00488

7. rxn13771 (rxn13771_c0), EC 3.6.1.54
   2 H+ + O2 + 2 NADH → 2 H2O + 2 NAD  (cytosol)
   Genes: BJKHBEAE_03824

Genes: BJKHBEAE_03824, BJKHBEAE_01589, BJKHBEAE_01673, BJKHBEAE_00488, BJKHBEAE_01670, BJKHBEAE_01672